blankName (saracardoso/Metabolic_Models): Vitamin B6 metabolism
Organism: Homo sapiens
11 reactions and 8 genes.

reaction | equation | compartment | EC | gene rule | PMID
MAR04064 | H2O + pyridoxal-phosphate -> Pi + pyridoxal | cytosol | 3.1.3.74 | SH3BP1 or ENSG00000100101 or PHOSPHO2 or KLHL23 or PDXP | 1322411, 14522954 Closed in the default model.
MAR04065 | ATP + pyridoxal -> ADP + H+ + pyridoxal-phosphate | cytosol | 2.7.1.35 | PDXK | 6088736
MAR04071 | H2O2 + pyridoxal -> O2 + pyridoxine | cytosol | 1.1.3.12, 1.4.3.5 | PNPO | 6088736, 9601034 Closed in the default model.
MAR04066 | ATP + pyridoxine -> ADP + H+ + pyridoxine-phosphate | cytosol | 2.7.1.35 | PDXK | 6088736
MAR04067 | O2 + pyridoxine-phosphate -> H2O2 + pyridoxal-phosphate | cytosol | 1.4.3.5 | PNPO | 6088736, 9601034
MAR08725 | H2O + pyridoxine-phosphate -> Pi + pyridoxine | cytosol | 3.1.3.74 | PHOSPHO2 or PDXP | - Closed in the default model.
MAR08102 | H2O + O2 + pyridoxal -> 4-pyridoxate + H2O2 | cytosol | 1.2.3.1 | AOX1 | -
MAR04068 | ATP + pyridoxamine -> ADP + H+ + pyridoxamine-phosphate | cytosol | 2.7.1.35 | PDXK | 6088736
MAR04069 | H2O + O2 + pyridoxamine-phosphate -> H+ + H2O2 + NH3 + pyridoxal-phosphate | cytosol | 1.4.3.5 | PNPO | 6088736, 9601034
MAR08724 | H2O + pyridoxamine-phosphate -> Pi + pyridoxamine | cytosol | 3.1.3.74 | PHOSPHO2 or PDXP | - Closed in the default model.
MAR04070 | H2O + O2 + pyridoxamine -> H+ + H2O2 + NH3 + pyridoxal | cytosol | 1.4.3.5 | PNPO | 6088736, 9601034 Closed in the default model.

Genes: SH3BP1, ENSG00000100101, PHOSPHO2, KLHL23, PDXP, PDXK, PNPO, AOX1